One subsystem of CL_bin_12_pep (JianfengLiu1/Biohydrogen_GEMs_iMeta), a genome-scale metabolic model of an organism or community that the file does not name: 23 reactions and 20 genes.
The model file names no subsystems; reactions are grouped by the subsystem or pathway that their identifiers have in BiGG, VMH, KEGG or MetaCyc, so a group may be only a fragment of its pathway.

1. Phosphoribosylaminoimidazole carboxylase (mutase rxn), EC 5.4.99.18
   5-amino-1-(5-phospho-D-ribosyl)imidazole-4-carboxylate ⇌ 5-phosphoribosyl-5-carboxyaminoimidazole  (cytosol)
   Genes: CL_bin_12_GM000553
   Rhea 13193, 13194; KEGG R07405; MetaNetX MNXR95645

2. Aspartate carbamoyltransferase, EC 2.1.3.2
   L-Aspartate + Carbamoyl phosphate → N-Carbamoyl-L-aspartate + H+ + Phosphate  (cytosol)
   Genes: CL_bin_12_GM000562
   Rhea 20013, 20014; KEGG R01397; MetaNetX MNXR96080

3. Dihydroorotase, EC 3.5.2.3
   (S)-Dihydroorotate + H2O ⇌ N-Carbamoyl-L-aspartate + H+  (cytosol)
   Genes: CL_bin_12_GM000561
   Rhea 24296, 24297; KEGG R01993; MetaNetX MNXR97428

4. CTP synthase (glutamine), EC 6.3.4.2
   ATP + L-Glutamine + H2O + UTP → ADP + CTP + L-Glutamate + 2 H+ + Phosphate  (cytosol)
   Genes: CL_bin_12_GM001141
   Rhea 26426, 26427; KEGG R00573; MetaNetX MNXR96945

5. Dihydoorotic acid dehydrogenase  irreversible, EC 1.3.99.11
   (S)-Dihydroorotate + O2 → Hydrogen peroxide + Orotate  (cytosol)
   Genes: CL_bin_12_GM000560
   Rhea 15441, 15442; MetaNetX MNXR97426

6. Orotate phosphoribosyltransferase, EC 2.4.2.10
   Orotidine 5'-phosphate + Diphosphate ⇌ Orotate + 5-Phospho-alpha-D-ribose 1-diphosphate  (cytosol)
   Genes: CL_bin_12_GM000558
   Rhea 10380, 10381; KEGG R01870; MetaNetX MNXR102231

7. Glutamine phosphoribosyldiphosphate amidotransferase, EC 2.4.2.14
   L-Glutamine + H2O + 5-Phospho-alpha-D-ribose 1-diphosphate → L-Glutamate + Diphosphate + 5-Phospho-beta-D-ribosylamine  (cytosol)
   Genes: CL_bin_12_GM000128
   Rhea 14905, 14906; KEGG R01072; MetaNetX MNXR100287

8. Phosphoribosylglycinamide synthase, EC 6.3.4.13
   ATP + Glycine + 5-Phospho-beta-D-ribosylamine ⇌ ADP + N1-(5-Phospho-D-ribosyl)glycinamide + H+ + Phosphate  (cytosol)
   Genes: CL_bin_12_GM000124
   KEGG R04144; MetaNetX MNXR103139

9. Phosphoribosylglycinamide formyltransferase, EC 2.1.2.2
   10-Formyltetrahydrofolate + N1-(5-Phospho-D-ribosyl)glycinamide ⇌ N2-Formyl-N1-(5-phospho-D-ribosyl)glycinamide + H+ + 5,6,7,8-Tetrahydrofolate  (cytosol)
   Genes: CL_bin_12_GM000126
   Rhea 15053, 15054; KEGG R04325; MetaNetX MNXR99623

10. Phosphoribosylaminoimidazolecarboxamide formyltransferase, EC 2.1.2.3
   10-Formyltetrahydrofolate + 5-Amino-1-(5-Phospho-D-ribosyl)imidazole-4-carboxamide ⇌ 5-Formamido-1-(5-phospho-D-ribosyl)imidazole-4-carboxamide + 5,6,7,8-Tetrahydrofolate  (cytosol)
   Genes: CL_bin_12_GM000125
   Rhea 22192, 22193; KEGG R04560; MetaNetX MNXR95639

11. IMP cyclohydrolase, EC 2.1.2.3, 3.5.4.10
   H2O + IMP ⇌ 5-Formamido-1-(5-phospho-D-ribosyl)imidazole-4-carboxamide  (cytosol)
   Genes: CL_bin_12_GM000125
   Rhea 18445, 18446; KEGG R01127; MetaNetX MNXR100783

12. Orotidine-5'-phosphate decarboxylase, EC 4.1.1.23
   H+ + Orotidine 5'-phosphate → CO2 + UMP  (cytosol)
   Genes: CL_bin_12_GM000559
   Rhea 11596, 11597; KEGG R00965; MetaNetX MNXR102190

13. Phosphoribosylaminoimidazole synthase, EC 6.3.3.1
   ATP + 2-(Formamido)-N1-(5-phospho-D-ribosyl)acetamidine → ADP + 5-amino-1-(5-phospho-D-ribosyl)imidazole + H+ + Phosphate  (cytosol)
   Genes: CL_bin_12_GM000127
   Rhea 23032, 23033; MetaNetX MNXR138720

14. Phosphoribosylaminoimidazole carboxylase, EC 6.3.4.18
   5-amino-1-(5-phospho-D-ribosyl)imidazole + ATP + Bicarbonate → 5-phosphoribosyl-5-carboxyaminoimidazole + ADP + H+ + Phosphate  (cytosol)
   Genes: CL_bin_12_GM001502
   Rhea 19317, 19318; MetaNetX MNXR95644

15. Phosphoribosylaminoimidazolesuccinocarboxamide synthase, EC 6.3.2.6
   5-amino-1-(5-phospho-D-ribosyl)imidazole-4-carboxylate + L-Aspartate + ATP → (S)-2-[5-Amino-1-(5-phospho-D-ribosyl)imidazole-4-carboxamido]succinate + ADP + H+ + Phosphate  (cytosol)
   Genes: CL_bin_12_GM000016
   Rhea 22628, 22629; KEGG R04591; MetaNetX MNXR108987

16. Adenylosuccinate lyase, EC 4.3.2.2
   (S)-2-[5-Amino-1-(5-phospho-D-ribosyl)imidazole-4-carboxamido]succinate ⇌ 5-Amino-1-(5-Phospho-D-ribosyl)imidazole-4-carboxamide + Fumarate  (cytosol)
   Rhea 23920, 23921; KEGG R04559; MetaNetX MNXR108966

17. Adenylsuccinate lyase, EC 4.3.2.2
   N6-(1,2-Dicarboxyethyl)-AMP ⇌ AMP + Fumarate  (cytosol)
   Rhea 16853, 16854; KEGG R01083; MetaNetX MNXR95493

18. Adenylosuccinate synthase, EC 6.3.4.4
   L-Aspartate + GTP + IMP → N6-(1,2-Dicarboxyethyl)-AMP + GDP + 2 H+ + Phosphate  (cytosol)
   Genes: CL_bin_12_GM000547
   Rhea 15753, 15754; KEGG R01135; MetaNetX MNXR95495

19. Guanylate kinase  GMPdATP, EC 2.7.4.8
   DATP + GMP ⇌ DADP + GDP  (cytosol)
   Genes: CL_bin_12_GM001386
   MetaNetX MNXR100145

20. GMP reductase, EC 1.7.1.7
   GMP + 2 H+ + NADPH → IMP + NADP+ + Ammonium  (cytosol)
   Genes: CL_bin_12_GM000548
   Rhea 17185, 17186; KEGG R01134; MetaNetX MNXR100382

21. IMP dehydrogenase, EC 1.1.1.205
   H2O + IMP + NAD+ → H+ + NADH + Xanthosine 5'-phosphate  (cytosol)
   Genes: CL_bin_12_GM000571
   Rhea 11708, 11709; KEGG R01130; MetaNetX MNXR100830

22. GMP synthase, EC 6.3.5.2
   ATP + Ammonium + Xanthosine 5'-phosphate → AMP + GMP + 2 H+ + Diphosphate  (cytosol)
   Genes: CL_bin_12_GM000824
   Rhea 18301, 18302; KEGG R01230; MetaNetX MNXR100383

23. GMP synthase, EC 6.3.5.2
   ATP + L-Glutamine + H2O + Xanthosine 5'-phosphate → AMP + L-Glutamate + GMP + 2 H+ + Diphosphate  (cytosol)
   Genes: CL_bin_12_GM000118 or CL_bin_12_GM000824
   Rhea 11680, 11681; KEGG R01231; MetaNetX MNXR100384

Subsystem: Purine and Pyrimidine Biosynthesis